One subsystem of Path2Models BMID000000141391, a genome-scale metabolic model of Rhodobacter capsulatus (strain ATCC BAA-309 / NBRC 16581 / SB1003): 26 reactions and 34 genes.
The model assigns no subsystems; reactions are grouped by the KEGG pathway of their KEGG reaction, so a group may be only a fragment of its pathway. Arrows are two-way because the pipeline did not curate directions.

1. oxalosuccinate carboxy-lyase (2-oxoglutarate-forming), EC 1.1.1.41, 1.1.1.42, 4.1.1.-
   H(+) + oxalatosuccinate(3-) <-> CO(2) + 2-oxoglutarate  (intracellular)
   Genes: RCAP_RS09370 or MetaCyc_GJIY_1913_MONOMER

2. R00621, EC 1.2.4.2
   2 H(+) + 2-oxoglutarate + Thiamine diphosphate <-> CO(2) + 3-Carboxy-1-hydroxypropyl-ThPP  (intracellular)
   Genes: RCAP_RS03635 or odhB or lpdA or lpdA

3. R03316, EC 1.2.4.2
   [Dihydrolipoyllysine-residue succinyltransferase] S-succinyldihydrolipoyllysine + Thiamine diphosphate <-> 3-Carboxy-1-hydroxypropyl-ThPP + Enzyme N6-(lipoyl)lysine  (intracellular)
   Genes: RCAP_RS03635 or odhB or lpdA or lpdA

4. R03270, EC 1.2.4.1
   H(+) + [Dihydrolipoyllysine-residue acetyltransferase] S-acetyldihydrolipoyllysine + Thiamine diphosphate <-> 2-Hydroxyethyl-ThPP + Enzyme N6-(lipoyl)lysine  (intracellular)
   Genes: RCAP_RS08445 or pdhA or lpdA or lpdA or RCAP_RS08440

5. pyruvate:thiamin diphosphate acetaldehydetransferase (decarboxylating), EC 1.2.4.1, 2.2.1.6, 4.1.1.1
   H(+) + H(+) + pyruvate + Thiamine diphosphate <-> CO(2) + 2-Hydroxyethyl-ThPP  (intracellular)
   Genes: RCAP_RS08445 or pdhA or ilvN or RCAP_RS07645 or lpdA or lpdA or RCAP_RS08440 or MetaCyc_GJIY_1729_MONOMER or MetaCyc_GJIY_1730_MONOMER

6. ATP:oxaloacetate carboxy-lyase (transphosphorylating;phosphoenolpyruvate-forming), EC 4.1.1.49
   CO(2) + ADP + phosphoenolpyruvate <-> ATP + oxaloacetate  (intracellular)
   Genes: RCAP_RS14045 or MetaCyc_GJIY_2877_MONOMER

7. acetyl-CoA:oxaloacetate C-acetyltransferase (thioester-hydrolysing), EC 2.3.3.1, 2.3.3.3, 4.1.3.7
   H2O + acetyl-CoA(4-) + oxaloacetate <-> H(+) + CoA + citrate  (intracellular)
   Genes: gltA or MetaCyc_GJIY_2393_MONOMER

8. citrate hydro-lyase (cis-aconitate-forming), EC 4.2.1.3, 4.2.1.4
   H2O + cis-aconitate(3-) <-> citrate  (intracellular)
   Genes: acnA or MetaCyc_GJIY_2178_MONOMER

9. acetyl-CoA:oxaloacetate C-acetyltransferase [(pro-S)-carboxymethyl-forming, ADP-phosphorylating], EC 2.3.3.8, 4.1.3.6
   CoA + citrate + ATP <-> acetyl-CoA(4-) + oxaloacetate + ADP + phosphate  (intracellular)
   Genes: gltA

10. acetyl-CoA:enzyme N6-(dihydrolipoyl)lysine S-acetyltransferase, EC 2.3.1.12
   dihydrolipoylprotein + acetyl-CoA(4-) <-> CoA + [Dihydrolipoyllysine-residue acetyltransferase] S-acetyldihydrolipoyllysine  (intracellular)
   Genes: RCAP_RS08440 or lpdA or lpdA or RCAP_RS08445 or pdhA

11. pyruvate:ferredoxin 2-oxidoreductase (CoA-acetylating), EC 1.2.7.-, 1.2.7.1
   H(+) + CO(2) + reduced ferredoxin + acetyl-CoA(4-) <-> CoA + oxidized ferredoxin + pyruvate  (intracellular)
   Genes: lpdA or lpdA or RCAP_RS08440 or RCAP_RS08445 or pdhA or RCAP_RS10945 or pflB or nifJ

12. 2-oxoglutarate:ferredoxin oxidoreductase (decarboxylating), EC 1.2.7.3
   2 H(+) + CO(2) + 2 reduced ferredoxin + succinyl-CoA(5-) <-> CoA + 2 oxidized ferredoxin + 2-oxoglutarate  (intracellular)
   Genes: RCAP_RS03635 or odhB or lpdA or lpdA

13. Isocitrate:NAD+ oxidoreductase (decarboxylating), EC 1.1.1.286, 1.1.1.41
   NAD(+) + isocitrate(3-) <-> NADH(2-) + CO(2) + 2-oxoglutarate  (intracellular)
   Genes: RCAP_RS09370

14. GTP:oxaloacetate carboxy-lyase (adding GTP;phosphoenolpyruvate-forming), EC 4.1.1.32
   H(+) + oxaloacetate + GTP <-> CO(2) + GDP(2-) + phosphoenolpyruvate  (intracellular)
   Genes: RCAP_RS14045

15. ITP:oxaloacetate carboxy-lyase (adding ITP; phosphoenolpyruvate-forming), EC 4.1.1.32, 4.1.1.49
   H(+) + CO(2) + phosphoenolpyruvate + IDP <-> ITP(3-) + oxaloacetate  (intracellular)
   Genes: RCAP_RS14045

16. Succinate:CoA ligase (IDP-forming), EC 6.2.1.4
   H(+) + phosphate + IDP + succinyl-CoA(5-) <-> CoA + succinate(2-) + ITP(3-)  (intracellular)
   Genes: sucC or sucD

17. Succinate:CoA ligase (ADP-forming), EC 6.2.1.4, 6.2.1.5
   ADP + phosphate + succinyl-CoA(5-) <-> CoA + succinate(2-) + ATP  (intracellular)
   Genes: sucC or sucD

18. Succinate:CoA ligase (GDP-forming), EC 6.2.1.4
   H(+) + CoA + succinate(2-) + GTP <-> GDP(2-) + phosphate + succinyl-CoA(5-)  (intracellular)
   Genes: sucC or sucD

19. succinyl-CoA:enzyme N6-(dihydrolipoyl)lysine S-succinyltransferase, EC 2.3.1.61
   dihydrolipoylprotein + succinyl-CoA(5-) <-> CoA + [Dihydrolipoyllysine-residue succinyltransferase] S-succinyldihydrolipoyllysine  (intracellular)
   Genes: odhB or RCAP_RS03635 or lpdA or lpdA

20. Succinate:ubiquinone oxidoreductase, EC 1.3.5.1
   succinate(2-) + Ubiquinone <-> Ubiquinol + fumarate(2-)  (intracellular)
   Genes: sdhC or sdhD or sdhA or sdhB

21. (S)-malate hydro-lyase (fumarate-forming), EC 4.2.1.2
   H2O + fumarate(2-) <-> (S)-malate  (intracellular)
   Genes: fumC or MetaCyc_GJIY_2865_MONOMER

22. (S)-malate:NAD+ oxidoreductase, EC 1.1.1.299, 1.1.1.37, 1.1.1.38
   H(+) + NADH(2-) + oxaloacetate <-> NAD(+) + (S)-malate  (intracellular)
   Genes: mdh or MetaCyc_GJIY_731_MONOMER

23. enzyme N6-(dihydrolipoyl)lysine:NAD+ oxidoreductase, EC 1.8.1.4
   H(+) + NADH(2-) + Enzyme N6-(lipoyl)lysine <-> dihydrolipoylprotein + NAD(+)  (intracellular)
   Genes: lpdA or lpdA or RCAP_RS03635 or odhB or RCAP_RS08440 or RCAP_RS08445 or pdhA

24. Pyruvate:carbon-dioxide ligase (ADP-forming), EC 6.4.1.1
   pyruvate + ATP + bicarbonate <-> H(+) + oxaloacetate + ADP + phosphate  (intracellular)
   Genes: RCAP_RS06010 or madB or MetaCyc_GJIY_1224_MONOMER

25. Isocitrate:NADP+ oxidoreductase, EC 1.1.1.42
   H(+) + oxalatosuccinate(3-) + NADPH <-> NADP(+) + isocitrate(3-)  (intracellular)
   Genes: RCAP_RS09370

26. isocitrate hydro-lyase (cis-aconitate-forming), EC 4.2.1.3
   H2O + cis-aconitate(3-) <-> isocitrate(3-)  (intracellular)
   Genes: acnA

Genes: RCAP_RS08445, pdhA, ilvN, RCAP_RS07645, lpdA, RCAP_RS08440, MetaCyc_GJIY_1729_MONOMER, MetaCyc_GJIY_1730_MONOMER, RCAP_RS03635, odhB, RCAP_RS14045, MetaCyc_GJIY_2877_MONOMER, sucC, sucD, RCAP_RS09370, MetaCyc_GJIY_1913_MONOMER, fumC, MetaCyc_GJIY_2865_MONOMER, acnA, MetaCyc_GJIY_2178_MONOMER, gltA, MetaCyc_GJIY_2393_MONOMER, mdh, MetaCyc_GJIY_731_MONOMER, RCAP_RS06010, madB, MetaCyc_GJIY_1224_MONOMER, RCAP_RS10945, pflB, nifJ, sdhC, sdhD, sdhA, sdhB

Subsystem: Citrate cycle (TCA cycle)